De Novo Triacylglycerol Biosynthesis TG(16:0/20:3(5Z,8Z,11Z)/20:4(8Z,11Z,14Z,17Z)) (SMP0074120, PW075136)

Organism: Bos taurus
Category: Metabolic

Reactions and transport:
1. NADH + Dihydroxyacetone phosphate + Hydrogen Ion => NAD + Glycerol 3-phosphate; enzyme: Glycerol-3-phosphate dehydrogenase [NAD(+)], cytoplasmic (GPD1)
2. Palmityl-CoA + Glycerol 3-phosphate => Coenzyme A + LPA(16:0/0:0); enzyme: Dihydroxyacetone phosphate acyltransferase (GNPAT)
3. Transport: LPA(16:0/0:0) [Mitochondrial Outer Membrane] => LPA(16:0/0:0) [Endoplasmic Reticulum Membrane]
4. LPA(16:0/0:0) + Meadoyl-CoA => Coenzyme A + PA(16:0/20:3(5Z,8Z,11Z)); enzyme: 1-acyl-sn-glycerol-3-phosphate acyltransferase alpha (AGPAT1)
5. Water + PA(16:0/20:3(5Z,8Z,11Z)) => DG(16:0/20:3(5Z,8Z,11Z)/0:0) + Phosphate; enzyme: Lipin 1 (LPIN1)
6. DG(16:0/20:3(5Z,8Z,11Z)/0:0) + Eicosatetraenoyl-CoA => Coenzyme A + TG(16:0/20:3(5Z,8Z,11Z)/20:4(8Z,11Z,14Z,17Z)); enzyme: Diacylglycerol O-acyltransferase 1 (DGAT1)

Linked pathways:
Glycolysis via Dihydroxyacetone phosphate

Proteins:
Glycerol-3-phosphate dehydrogenase [NAD(+)], cytoplasmic (GPD1, Q5EA88); Dihydroxyacetone phosphate acyltransferase (GNPAT, A4IF87); Lipin 1 (LPIN1, E1BPE8); Diacylglycerol O-acyltransferase 1 (DGAT1, Q8MK44); 1-acyl-sn-glycerol-3-phosphate acyltransferase alpha (AGPAT1, Q95JH2)

Metabolites:
Coenzyme A; DG(16:0/20:3(5Z,8Z,11Z)/0:0); Dihydroxyacetone phosphate; Eicosatetraenoyl-CoA; Glycerol 3-phosphate; Hydrogen Ion; LPA(16:0/0:0); Meadoyl-CoA; NAD; NADH; PA(16:0/20:3(5Z,8Z,11Z)); Palmityl-CoA; Phosphate; TG(16:0/20:3(5Z,8Z,11Z)/20:4(8Z,11Z,14Z,17Z)); Water

Summary:
A triglyceride (TG, triacylglycerol, TAG, or triacylglyceride) is an ester derived from glycerol and three fatty acids. Triglycerides are the main constituents of body fat in humans and other animals, as well as vegetable fat. They are also present in the blood to enable the bidirectional transference of adipose fat and blood glucose from the liver, and are a major component of human skin oils (Wikipedia). De novo biosynthesis of triglycerides is also known as the phosphatidic acid pathway, and it is mainly associated with the liver and adipose tissue. All membrane-localized enzymes are coloured dark green in the image. First, dihydroxyacetone phosphate (or glycerone phosphate) from glycolysis is used by the cytosolic enzyme glycerol-3-phosphate dehydrogenase [NAD(+)] to synthesize sn-glycerol 3-phosphate. Second, the mitochondrial outer membrane enzyme glycerol-3-phosphate acyltransferase esterifies an acyl-group to the sn-1 position of sn-glycerol 3-phosphate to form 1-acyl-sn-glycerol 3-phosphate (lysophosphatidic acid or LPA). The next three steps are localized to the endoplasmic reticulum membrane. The enzyme 1-acyl-sn-glycerol-3-phosphate acyltransferase converts LPA into phosphatidic acid (1,2-diacyl-sn-glycerol 3-phosphate) by esterifying an acyl-group to the sn-2 position of the glycerol backbone. Next, magnesium-dependent phosphatidate phosphatase catalyzes the conversion of phosphatidic acid into diacylglycerol. Last, the enzyme diacylglycerol O-acyltransferase synthesizes triacylglycerol from diacylglycerol and a fatty acyl-CoA.